Pathway: Biosynthesis of secondary metabolites - Riemerella anatipestifer CH3 (part 1 of 2)
KEGG pathway rat01110
Organism: Riemerella anatipestifer CH3 (Prokaryotes > Bacteria > Bacteroidota > Riemerella)
The steps and any description are KEGG's general ones. This genome's genes are matched to them by orthology.
Class: Pathway map

[Heme biosynthesis, plants and bacteria, glutamate => heme (module M00121, complete in this genome)]
(1) L-Glutamate <=> L-Glutamyl-tRNA(Glu). tRNA(Glu) + L-Glutamate + ATP <=> L-Glutamyl-tRNA(Glu) + Diphosphate + AMP (R05578, EC 6.1.1.17, 6.1.1.24). Catalysed by glutamyl-tRNA synthetase: M949_1496.
(2) L-Glutamyl-tRNA(Glu) <=> (S)-4-Amino-5-oxopentanoate. L-Glutamyl-tRNA(Glu) + NADPH + H+ <=> (S)-4-Amino-5-oxopentanoate + tRNA(Glu) + NADP+ (R04109, EC 1.2.1.70). Catalysed by glutamyl-tRNA reductase: M949_0964.
(3) (S)-4-Amino-5-oxopentanoate <=> 5-Aminolevulinate. 5-Aminolevulinate <=> (S)-4-Amino-5-oxopentanoate (R02272, EC 5.4.3.8). Catalysed by glutamate-1-semialdehyde 2,1-aminomutase: M949_0579.
(4) 5-Aminolevulinate <=> Porphobilinogen. 2 5-Aminolevulinate <=> Porphobilinogen + 2 H2O (R00036, EC 4.2.1.24). Catalysed by porphobilinogen synthase: M949_1730.
(5) Porphobilinogen <=> Hydroxymethylbilane. 4 Porphobilinogen + H2O <=> Hydroxymethylbilane + 4 Ammonia (R00084, EC 2.5.1.61). Catalysed by hydroxymethylbilane synthase: M949_0965.
(6) Hydroxymethylbilane <=> Uroporphyrinogen III. Hydroxymethylbilane <=> Uroporphyrinogen III + H2O (R03165, EC 4.2.1.75). Catalysed by uroporphyrinogen-III synthase: M949_0966, M949_1127.
(7) Uroporphyrinogen III <=> Coproporphyrinogen III. Uroporphyrinogen III <=> Coproporphyrinogen III + 4 CO2 (R03197, EC 4.1.1.37). Catalysed by uroporphyrinogen decarboxylase: M949_0967.
(8) Coproporphyrinogen III <=> Protoporphyrinogen IX. Coproporphyrinogen III + 2 S-Adenosyl-L-methionine <=> Protoporphyrinogen IX + 2 CO2 + 2 L-Methionine + 2 5'-Deoxyadenosine (R06895, EC 1.3.98.3). Catalysed by oxygen-independent coproporphyrinogen III oxidase: M949_2097.
(9) Protoporphyrinogen IX => Protoporphyrin. Protoporphyrinogen IX + 3 Acceptor <=> Protoporphyrin + 3 Reduced acceptor (R12605, EC 1.3.99.-). Catalysed by protoporphyrinogen IX oxidase: M949_0236.
(10) Protoporphyrin <=> Heme. Protoporphyrin + Fe2+ <=> Heme + 2 H+ (R00310, EC 4.98.1.1). Catalysed by protoporphyrin/coproporphyrin ferrochelatase: M949_0917.

[Tryptophan biosynthesis, chorismate => tryptophan (module M00023, complete in this genome)]
(1) Chorismate <=> Anthranilate. Chorismate + Ammonia <=> Anthranilate + Pyruvate + H2O (R00985, EC 4.1.3.27). Catalysed by anthranilate synthase component I: M949_0044; anthranilate synthase component II: M949_0045. Alternatively: Chorismate + L-Glutamine <=> Anthranilate + Pyruvate + L-Glutamate (R00986, EC 4.1.3.27). Catalysed by anthranilate synthase component I: M949_0044; anthranilate synthase component II: M949_0045.
(2) Anthranilate <=> N-(5-Phospho-D-ribosyl)anthranilate. N-(5-Phospho-D-ribosyl)anthranilate + Diphosphate <=> Anthranilate + 5-Phospho-alpha-D-ribose 1-diphosphate (R01073, EC 2.4.2.18). Catalysed by anthranilate phosphoribosyltransferase: M949_0046.
(3) N-(5-Phospho-D-ribosyl)anthranilate <=> 1-(2-Carboxyphenylamino)-1-deoxy-D-ribulose 5-phosphate (R03509, EC 5.3.1.24). Catalysed by phosphoribosylanthranilate isomerase: M949_0049.
(4) 1-(2-Carboxyphenylamino)-1-deoxy-D-ribulose 5-phosphate <=> Indoleglycerol phosphate. 1-(2-Carboxyphenylamino)-1-deoxy-D-ribulose 5-phosphate <=> Indoleglycerol phosphate + CO2 + H2O (R03508, EC 4.1.1.48). Catalysed by indole-3-glycerol phosphate synthase: M949_0048.
(5) Indoleglycerol phosphate <=> L-Tryptophan. L-Serine + Indoleglycerol phosphate <=> L-Tryptophan + D-Glyceraldehyde 3-phosphate + H2O (R02722, EC 4.2.1.20). Catalysed by tryptophan synthase alpha chain: M949_0053; tryptophan synthase beta chain: M949_0050.

[dTDP-L-Rha biosynthesis, Glc-1P => dTDP-L-Rha (module M00793, complete in this genome)]
(1) D-Glucose 1-phosphate <=> dTDP-glucose. dTTP + D-Glucose 1-phosphate <=> Diphosphate + dTDP-glucose (R02328, EC 2.7.7.24). Catalysed by glucose-1-phosphate thymidylyltransferase: M949_0871, M949_1620.
(2) dTDP-glucose <=> dTDP-4-oxo-6-deoxy-D-glucose. dTDP-glucose <=> dTDP-4-oxo-6-deoxy-D-glucose + H2O (R06513, EC 4.2.1.46). Catalysed by dTDP-glucose 4,6-dehydratase: M949_1619.
(3) dTDP-4-oxo-6-deoxy-D-glucose <=> dTDP-4-dehydro-beta-L-rhamnose (R06514, EC 5.1.3.13). Catalysed by dTDP-4-dehydrorhamnose 3,5-epimerase: M949_1618.
(4) dTDP-4-dehydro-beta-L-rhamnose <=> dTDP-L-rhamnose. dTDP-L-rhamnose + NADP+ <=> dTDP-4-dehydro-beta-L-rhamnose + NADPH + H+ (R02777, EC 1.1.1.133). Catalysed by dTDP-4-dehydrorhamnose reductase: M949_1296.

[C10-C20 isoprenoid biosynthesis, bacteria (module M00364, complete in this genome)]
(1) Dimethylallyl diphosphate + Isopentenyl diphosphate <=> Geranyl diphosphate. Dimethylallyl diphosphate + Isopentenyl diphosphate <=> Diphosphate + Geranyl diphosphate (R01658, EC 2.5.1.1). Catalysed by geranylgeranyl diphosphate synthase, type II: M949_1957.
(2) Geranyl diphosphate + Isopentenyl diphosphate <=> trans,trans-Farnesyl diphosphate. Geranyl diphosphate + Isopentenyl diphosphate <=> Diphosphate + trans,trans-Farnesyl diphosphate (R02003, EC 2.5.1.10). Catalysed by geranylgeranyl diphosphate synthase, type II: M949_1957.
(3) trans,trans-Farnesyl diphosphate + Isopentenyl diphosphate <=> Geranylgeranyl diphosphate. trans,trans-Farnesyl diphosphate + Isopentenyl diphosphate <=> Diphosphate + Geranylgeranyl diphosphate (R02061, EC 2.5.1.29). Catalysed by geranylgeranyl diphosphate synthase, type II: M949_1957.

[Cysteine biosynthesis, serine => cysteine (module M00021, complete in this genome)]
(1) L-Serine <=> O-Acetyl-L-serine. L-Serine + Acetyl-CoA <=> O-Acetyl-L-serine + CoA (R00586, EC 2.3.1.30). Catalysed by serine O-acetyltransferase: M949_0675, M949_1484.
(2) O-Acetyl-L-serine + Hydrogen sulfide <=> L-Cysteine. O-Acetyl-L-serine + Hydrogen sulfide <=> L-Cysteine + Acetate (R00897, EC 2.5.1.47). Catalysed by cysteine synthase: M949_0674.

[Riboflavin biosynthesis, plants and bacteria, GTP => riboflavin/FMN/FAD (module M00125, partly present)]
(1) GTP <=> 2,5-Diamino-6-(5-phospho-D-ribosylamino)pyrimidin-4(3H)-one. GTP + 4 H2O <=> Formate + 2,5-Diamino-6-(5-phospho-D-ribosylamino)pyrimidin-4(3H)-one + 2 Orthophosphate (R00425, EC 3.5.4.25). Catalysed by GTP cyclohydrolase II: M949_0864; 3,4-dihydroxy 2-butanone 4-phosphate synthase / GTP cyclohydrolase II: M949_0746.
(2) 2,5-Diamino-6-(5-phospho-D-ribosylamino)pyrimidin-4(3H)-one <=> 5-Amino-6-(5'-phosphoribosylamino)uracil. 2,5-Diamino-6-(5-phospho-D-ribosylamino)pyrimidin-4(3H)-one + H2O <=> 5-Amino-6-(5'-phosphoribosylamino)uracil + Ammonia (R03459, EC 3.5.4.26). Catalysed by diaminohydroxyphosphoribosylaminopyrimidine deaminase / 5-amino-6-(5-phosphoribosylamino)uracil reductase: M949_0639.
(3) 5-Amino-6-(5'-phosphoribosylamino)uracil <=> 5-Amino-6-(5'-phospho-D-ribitylamino)uracil. 5-Amino-6-(5'-phospho-D-ribitylamino)uracil + NADP+ <=> 5-Amino-6-(5'-phosphoribosylamino)uracil + NADPH + H+ (R03458, EC 1.1.1.193). Catalysed by diaminohydroxyphosphoribosylaminopyrimidine deaminase / 5-amino-6-(5-phosphoribosylamino)uracil reductase: M949_0639.
(4) 5-Amino-6-(5'-phospho-D-ribitylamino)uracil <=> 5-Amino-6-(1-D-ribitylamino)uracil. Reaction R07280. No gene is listed for this step.
(5) New starting compound: D-Ribulose 5-phosphate <=> L-3,4-Dihydroxybutan-2-one 4-phosphate. D-Ribulose 5-phosphate <=> L-3,4-Dihydroxybutan-2-one 4-phosphate + Formate (R07281, EC 4.1.99.12). Catalysed by 3,4-dihydroxy 2-butanone 4-phosphate synthase / GTP cyclohydrolase II: M949_0746.
(6) 5-Amino-6-(1-D-ribitylamino)uracil + L-3,4-Dihydroxybutan-2-one 4-phosphate <=> 6,7-Dimethyl-8-(D-ribityl)lumazine. 5-Amino-6-(1-D-ribitylamino)uracil + L-3,4-Dihydroxybutan-2-one 4-phosphate <=> 6,7-Dimethyl-8-(D-ribityl)lumazine + 2 H2O + Orthophosphate (R04457, EC 2.5.1.78). Catalysed by 6,7-dimethyl-8-ribityllumazine synthase: M949_1132.
(7) 6,7-Dimethyl-8-(D-ribityl)lumazine <=> Riboflavin. 2 6,7-Dimethyl-8-(D-ribityl)lumazine <=> Riboflavin + 5-Amino-6-(1-D-ribitylamino)uracil (R00066, EC 2.5.1.9). Catalysed by riboflavin synthase: M949_1351.
(8) Riboflavin <=> FMN. ATP + Riboflavin <=> ADP + FMN (R00549, EC 2.7.1.26). Catalysed by riboflavin kinase / FMN adenylyltransferase: M949_0593.
(9) FMN <=> FAD. ATP + FMN <=> Diphosphate + FAD (R00161, EC 2.7.7.2). Catalysed by riboflavin kinase / FMN adenylyltransferase: M949_0593.

[Menaquinone biosynthesis, chorismate (+ polyprenyl-PP) => menaquinol (module M00116, partly present)]
(1) Chorismate <=> Isochorismate (R01717, EC 5.4.4.2). Catalysed by isochorismate synthase: M949_0602.
(2) Isochorismate <=> 2-Succinyl-5-enolpyruvyl-6-hydroxy-3-cyclohexene-1-carboxylate. Isochorismate + 2-Oxoglutarate <=> 2-Succinyl-5-enolpyruvyl-6-hydroxy-3-cyclohexene-1-carboxylate + CO2 (R08165, EC 2.2.1.9). Catalysed by 2-succinyl-5-enolpyruvyl-6-hydroxy-3-cyclohexene-1-carboxylate synthase: M949_1263.
(3) 2-Succinyl-5-enolpyruvyl-6-hydroxy-3-cyclohexene-1-carboxylate <=> (1R,6R)-6-Hydroxy-2-succinylcyclohexa-2,4-diene-1-carboxylate. Reaction R08166. No gene is listed for this step.
(4) (1R,6R)-6-Hydroxy-2-succinylcyclohexa-2,4-diene-1-carboxylate <=> 2-Succinylbenzoate. 2-Succinylbenzoate + H2O <=> (1R,6R)-6-Hydroxy-2-succinylcyclohexa-2,4-diene-1-carboxylate (R04031, EC 4.2.1.113). Catalysed by o-succinylbenzoate synthase: M949_1748.
(5) 2-Succinylbenzoate <=> 2-Succinylbenzoyl-CoA. ATP + 2-Succinylbenzoate + CoA <=> AMP + Diphosphate + 2-Succinylbenzoyl-CoA (R04030, EC 6.2.1.26). Catalysed by o-succinylbenzoate---CoA ligase: M949_1655.
(6) 2-Succinylbenzoyl-CoA <=> 1,4-Dihydroxy-2-naphthoyl-CoA. 2-Succinylbenzoyl-CoA <=> 1,4-Dihydroxy-2-naphthoyl-CoA + H2O (R07263, EC 4.1.3.36). Catalysed by naphthoate synthase: M949_2156.
(7) 1,4-Dihydroxy-2-naphthoyl-CoA <=> 1,4-Dihydroxy-2-naphthoate. 1,4-Dihydroxy-2-naphthoyl-CoA + H2O <=> 1,4-Dihydroxy-2-naphthoate + CoA (R07262, EC 3.1.2.28). Catalysed by 1,4-dihydroxy-2-naphthoyl-CoA hydrolase: M949_0603.
(8) 1,4-Dihydroxy-2-naphthoate + all-trans-Polyprenyl diphosphate <=> Demethylmenaquinol. all-trans-Polyprenyl diphosphate + 1,4-Dihydroxy-2-naphthoate <=> Demethylmenaquinol + Diphosphate + CO2 (R10757, EC 2.5.1.74). Catalysed by 1,4-dihydroxy-2-naphthoate polyprenyltransferase: M949_2155.
(9) Demethylmenaquinol <=> Menaquinol. Demethylmenaquinol + S-Adenosyl-L-methionine <=> Menaquinol + S-Adenosyl-L-homocysteine (R09736, EC 2.1.1.163). Catalysed by demethylmenaquinone methyltransferase / 2-methoxy-6-polyprenyl-1,4-benzoquinol methylase: M949_0286.

[Lysine biosynthesis, DAP aminotransferase pathway, aspartate => lysine (module M00527, partly present)]
(1) L-Aspartate <=> 4-Phospho-L-aspartate. ATP + L-Aspartate <=> ADP + 4-Phospho-L-aspartate (R00480, EC 2.7.2.4). Catalysed by aspartate kinase: M949_1745; bifunctional aspartokinase / homoserine dehydrogenase 1: M949_0737.
(2) 4-Phospho-L-aspartate <=> L-Aspartate 4-semialdehyde. L-Aspartate 4-semialdehyde + Orthophosphate + NADP+ <=> 4-Phospho-L-aspartate + NADPH + H+ (R02291, EC 1.2.1.11). Catalysed by aspartate-semialdehyde dehydrogenase: M949_1278.
(3) L-Aspartate 4-semialdehyde <=> (2S,4S)-4-Hydroxy-2,3,4,5-tetrahydrodipicolinate. L-Aspartate 4-semialdehyde + Pyruvate <=> (2S,4S)-4-Hydroxy-2,3,4,5-tetrahydrodipicolinate + H2O (R10147, EC 4.3.3.7). Catalysed by 4-hydroxy-tetrahydrodipicolinate synthase: M949_0305.
(4) (2S,4S)-4-Hydroxy-2,3,4,5-tetrahydrodipicolinate <=> 2,3,4,5-Tetrahydrodipicolinate. 2,3,4,5-Tetrahydrodipicolinate + NAD+ + H2O <=> (2S,4S)-4-Hydroxy-2,3,4,5-tetrahydrodipicolinate + NADH + H+ (R04198, EC 1.17.1.8). Catalysed by 4-hydroxy-tetrahydrodipicolinate reductase: M949_0157. Alternatively: 2,3,4,5-Tetrahydrodipicolinate + NADP+ + H2O <=> (2S,4S)-4-Hydroxy-2,3,4,5-tetrahydrodipicolinate + NADPH + H+ (R04199, EC 1.17.1.8). Catalysed by 4-hydroxy-tetrahydrodipicolinate reductase: M949_0157.
(5) 2,3,4,5-Tetrahydrodipicolinate <=> LL-2,6-Diaminoheptanedioate. Reaction R07613. No gene is listed for this step.
(6) LL-2,6-Diaminoheptanedioate <=> meso-2,6-Diaminoheptanedioate (R02735, EC 5.1.1.7). Catalysed by diaminopimelate epimerase: M949_2018.
(7) meso-2,6-Diaminoheptanedioate <=> L-Lysine. meso-2,6-Diaminoheptanedioate <=> L-Lysine + CO2 (R00451, EC 4.1.1.20). Catalysed by diaminopimelate decarboxylase: M949_1333.

[Shikimate pathway, phosphoenolpyruvate + erythrose-4P => chorismate (module M00022, partly present)]
(1) Phosphoenolpyruvate + D-Erythrose 4-phosphate <=> 2-Dehydro-3-deoxy-D-arabino-heptonate 7-phosphate. Reaction R01826. No gene is listed for this step.
(2) 2-Dehydro-3-deoxy-D-arabino-heptonate 7-phosphate <=> 3-Dehydroquinate. 2-Dehydro-3-deoxy-D-arabino-heptonate 7-phosphate <=> 3-Dehydroquinate + Orthophosphate (R03083, EC 4.2.3.4). Catalysed by 3-dehydroquinate synthase: M949_0504.
(3) 3-Dehydroquinate <=> 3-Dehydroshikimate. 3-Dehydroquinate <=> 3-Dehydroshikimate + H2O (R03084, EC 4.2.1.10). Catalysed by 3-dehydroquinate dehydratase II: M949_1154.
(4) 3-Dehydroshikimate <=> Shikimate. Reaction R02413. No gene is listed for this step.
(5) Shikimate <=> Shikimate 3-phosphate. ATP + Shikimate <=> ADP + Shikimate 3-phosphate (R02412, EC 2.7.1.71). Catalysed by shikimate kinase: M949_1948.
(6) Shikimate 3-phosphate <=> 5-O-(1-Carboxyvinyl)-3-phosphoshikimate. Phosphoenolpyruvate + Shikimate 3-phosphate <=> Orthophosphate + 5-O-(1-Carboxyvinyl)-3-phosphoshikimate (R03460, EC 2.5.1.19). Catalysed by 3-phosphoshikimate 1-carboxyvinyltransferase: M949_1584.
(7) 5-O-(1-Carboxyvinyl)-3-phosphoshikimate <=> Chorismate. 5-O-(1-Carboxyvinyl)-3-phosphoshikimate <=> Chorismate + Orthophosphate (R01714, EC 4.2.3.5). Catalysed by chorismate synthase: M949_1882.

[Glyoxylate cycle (module M00012, partly present)]
(1) Acetyl-CoA + Oxaloacetate <=> Citrate. Citrate + CoA <=> Acetyl-CoA + H2O + Oxaloacetate (R00351, EC 2.3.3.1). Catalysed by citrate synthase: M949_1464.
(2) Citrate <=> cis-Aconitate. Citrate <=> cis-Aconitate + H2O (R01325, EC 4.2.1.3). Catalysed by aconitate hydratase: M949_0471.
(3) cis-Aconitate <=> Isocitrate. Isocitrate <=> cis-Aconitate + H2O (R01900, EC 4.2.1.3). Catalysed by aconitate hydratase: M949_0471.
(4) Isocitrate <=> Glyoxylate. Reaction R00479. No gene is listed for this step.
(5) Acetyl-CoA + Glyoxylate => (S)-Malate. Reaction R00472 or R00473 then R10612. No gene is listed for this step.
(6) (S)-Malate <=> Oxaloacetate. (S)-Malate + NAD+ <=> Oxaloacetate + NADH + H+ (R00342, EC 1.1.1.37). Catalysed by malate dehydrogenase: M949_1734.

[Pantothenate biosynthesis, valine/L-aspartate => pantothenate (module M00119, partly present)]
(1) L-Valine <=> 3-Methyl-2-oxobutanoic acid. L-Valine + 2-Oxoglutarate <=> 3-Methyl-2-oxobutanoic acid + L-Glutamate (R01214, EC 2.6.1.42). Catalysed by branched-chain amino acid aminotransferase: M949_0589.
(2) 3-Methyl-2-oxobutanoic acid <=> 2-Dehydropantoate. 5,10-Methylenetetrahydrofolate + 3-Methyl-2-oxobutanoic acid + H2O <=> Tetrahydrofolate + 2-Dehydropantoate (R01226, EC 2.1.2.11). Catalysed by 3-methyl-2-oxobutanoate hydroxymethyltransferase: M949_0817.
(3) 2-Dehydropantoate <=> (R)-Pantoate. Reaction R02472. No gene is listed for this step.
(4) New starting compound: L-Aspartate <=> beta-Alanine. L-Aspartate <=> beta-Alanine + CO2 (R00489, EC 4.1.1.11). Catalysed by aspartate 1-decarboxylase: M949_1909.
(5) (R)-Pantoate + beta-Alanine <=> Pantothenate. ATP + (R)-Pantoate + beta-Alanine <=> AMP + Diphosphate + Pantothenate (R02473, EC 6.3.2.1). Catalysed by pantoate--beta-alanine ligase: M949_0663.

[Threonine biosynthesis, aspartate => homoserine => threonine (module M00018, partly present)]
(1) L-Aspartate <=> 4-Phospho-L-aspartate. Reaction R00480 (M949_1745, M949_0737), as in step 1 of module M00527.
(2) 4-Phospho-L-aspartate <=> L-Aspartate 4-semialdehyde. Reaction R02291 (M949_1278), as in step 2 of module M00527.
(3) L-Aspartate 4-semialdehyde <=> L-Homoserine. L-Homoserine + NAD+ <=> L-Aspartate 4-semialdehyde + NADH + H+ (R01773, EC 1.1.1.3). Catalysed by bifunctional aspartokinase / homoserine dehydrogenase 1: M949_0737. Alternatively: L-Homoserine + NADP+ <=> L-Aspartate 4-semialdehyde + NADPH + H+ (R01775, EC 1.1.1.3). Catalysed by bifunctional aspartokinase / homoserine dehydrogenase 1: M949_0737.
(4) L-Homoserine <=> O-Phospho-L-homoserine. Reaction R01771. No gene is listed for this step.
(5) O-Phospho-L-homoserine <=> L-Threonine. Reaction R01466. No gene is listed for this step.

[C5 isoprenoid biosynthesis, mevalonate pathway (module M00095, partly present)]
(1) Acetyl-CoA <=> Acetoacetyl-CoA. 2 Acetyl-CoA <=> CoA + Acetoacetyl-CoA (R00238, EC 2.3.1.16, 2.3.1.9). Catalysed by acetyl-CoA C-acetyltransferase: M949_1665; acetyl-CoA acyltransferase: M949_0272.
(2) Acetoacetyl-CoA + Acetyl-CoA <=> (S)-3-Hydroxy-3-methylglutaryl-CoA. Reaction R01978. No gene is listed for this step.
(3) (S)-3-Hydroxy-3-methylglutaryl-CoA <=> (R)-Mevalonate. Reaction R02082. No gene is listed for this step.
(4) (R)-Mevalonate <=> (R)-5-Phosphomevalonate. ATP + (R)-Mevalonate <=> ADP + (R)-5-Phosphomevalonate (R02245, EC 2.7.1.36). Catalysed by mevalonate kinase: M949_2004.
(5) (R)-5-Phosphomevalonate <=> (R)-5-Diphosphomevalonate. Reaction R03245. No gene is listed for this step.
(6) (R)-5-Diphosphomevalonate <=> Isopentenyl diphosphate. ATP + (R)-5-Diphosphomevalonate <=> ADP + Orthophosphate + Isopentenyl diphosphate + CO2 (R01121, EC 4.1.1.33). Catalysed by diphosphomevalonate decarboxylase: M949_1718.
(7) Isopentenyl diphosphate <=> Dimethylallyl diphosphate (R01123, EC 5.3.3.2). Catalysed by isopentenyl-diphosphate Delta-isomerase: M949_0119.

[Phenylalanine biosynthesis, chorismate => phenylpyruvate => phenylalanine (module M00024, partly present)]
(1) Chorismate <=> Prephenate (R01715, EC 5.4.99.5). Catalysed by chorismate mutase: M949_1927.
(2) Prephenate <=> Phenylpyruvate. Prephenate <=> Phenylpyruvate + H2O + CO2 (R01373, EC 4.2.1.51). Catalysed by prephenate dehydratase: M949_2099.
(3) Phenylpyruvate <=> L-Phenylalanine. L-Phenylalanine + 2-Oxoglutarate <=> Phenylpyruvate + L-Glutamate (R00694, EC 2.6.1.1). Catalysed by aspartate aminotransferase: M949_0225, M949_1222, M949_1679.

[Further reactions]
3-Oxo-OPC8-CoA <=> OPC6-CoA. OPC6-CoA + Acetyl-CoA <=> CoA + 3-Oxo-OPC8-CoA (R07891, EC 2.3.1.16). Catalysed by acetyl-CoA acyltransferase: M949_0272.
3-Oxo-OPC6-CoA <=> OPC4-CoA. OPC4-CoA + Acetyl-CoA <=> CoA + 3-Oxo-OPC6-CoA (R07895, EC 2.3.1.16). Catalysed by acetyl-CoA acyltransferase: M949_0272.
3-Oxo-OPC4-CoA <=> (+)-7-Isojasmonic acid CoA. (+)-7-Isojasmonic acid CoA + Acetyl-CoA <=> CoA + 3-Oxo-OPC4-CoA (R07899, EC 2.3.1.16). Catalysed by acetyl-CoA acyltransferase: M949_0272.
(S)-3-Hydroxy-3-methylglutaryl-CoA <=> (R)-Mevalonate. (R)-Mevalonate + CoA + 2 NAD+ <=> (S)-3-Hydroxy-3-methylglutaryl-CoA + 2 NADH + 2 H+ (R02081, EC 1.1.1.88). Catalysed by hydroxymethylglutaryl-CoA reductase: M949_0745.
(S)-3-Methyl-2-oxopentanoic acid <=> L-Isoleucine. L-Isoleucine + 2-Oxoglutarate <=> (S)-3-Methyl-2-oxopentanoic acid + L-Glutamate (R02199, EC 2.6.1.42). Catalysed by branched-chain amino acid aminotransferase: M949_0589.
Hydrogen peroxide <=> Oxygen. 2 Hydrogen peroxide <=> Oxygen + 2 H2O (R00009, EC 1.11.1.6). Catalysed by catalase: M949_0897.
Glycine <=> L-Serine. 5,10-Methylenetetrahydrofolate + Glycine + H2O <=> Tetrahydrofolate + L-Serine (R00945, EC 2.1.2.1). Catalysed by glycine hydroxymethyltransferase: M949_1590.
Glycine <=> Ammonia. Glycine + Tetrahydrofolate + NAD+ <=> 5,10-Methylenetetrahydrofolate + Ammonia + CO2 + NADH + H+ (R01221, EC 1.4.1.27). Catalysed by glycine cleavage system P protein (glycine dehydrogenase): M949_1649; dihydrolipoyl dehydrogenase: M949_1696, M949_1966; glycine cleavage system T protein (aminomethyltransferase): M949_0118; glycine cleavage system H protein: M949_0784.
2-Methoxy-6-all-trans-polyprenyl-1,4-benzoquinol <=> 5-Methoxy-2-methyl-3-(all-trans-polyprenyl)benzene-1,4-diol. S-Adenosyl-L-methionine + 2-Methoxy-6-all-trans-polyprenyl-1,4-benzoquinol <=> S-Adenosyl-L-homocysteine + 5-Methoxy-2-methyl-3-(all-trans-polyprenyl)benzene-1,4-diol (R09737, EC 2.1.1.201). Catalysed by demethylmenaquinone methyltransferase / 2-methoxy-6-polyprenyl-1,4-benzoquinol methylase: M949_0286.
D-Fructose 6-phosphate <=> D-Mannose 6-phosphate. D-Mannose 6-phosphate <=> D-Fructose 6-phosphate (R00772, EC 5.3.1.8). Catalysed by mannose-6-phosphate isomerase: M949_1363.
D-Mannose 6-phosphate <=> D-Mannose 1-phosphate (R01818, EC 5.4.2.8). Catalysed by phosphomannomutase: M949_1238.
D-Mannose 1-phosphate <=> GDP-mannose. GTP + D-Mannose 1-phosphate <=> Diphosphate + GDP-mannose (R00885, EC 2.7.7.13). Catalysed by mannose-1-phosphate guanylyltransferase: M949_1082.
L-Galactose <=> L-Galactono-1,4-lactone. L-Galactose + NAD+ <=> L-Galactono-1,4-lactone + NADH + H+ (R07675, EC 1.1.1.122). Catalysed by D-threo-aldose 1-dehydrogenase: M949_0898.
Anthraniloyl-CoA <=> 2-Methylquinolin-4-ol. Anthraniloyl-CoA + 2 Malonyl-CoA <=> 2-Methylquinolin-4-ol + 3 CO2 + 3 CoA (R12049, EC 2.3.1.-). Catalysed by acyl carrier protein: M949_1378, M949_1614.
Indoleglycerol phosphate <=> Indole. Indoleglycerol phosphate <=> Indole + D-Glyceraldehyde 3-phosphate (R02340, EC 4.2.1.20). Catalysed by tryptophan synthase alpha chain: M949_0053; tryptophan synthase beta chain: M949_0050.
L-Methionine <=> S-Adenosyl-L-methionine. Orthophosphate + Diphosphate + S-Adenosyl-L-methionine <=> ATP + L-Methionine + H2O (R00177, EC 2.5.1.6). Catalysed by S-adenosylmethionine synthetase: M949_0894.
ADP-glucose <=> Amylose. ADP-glucose + Amylose <=> ADP + Amylose (R02421, EC 2.4.1.21). Catalysed by starch synthase: M949_0662.
Ammonia <=> L-Glutamine. ATP + L-Glutamate + Ammonia <=> ADP + Orthophosphate + L-Glutamine (R00253, EC 6.3.1.2). Catalysed by glutamine synthetase: M949_1068.
L-Glutamine <=> Carbamoyl phosphate. 2 ATP + L-Glutamine + HCO3- + H2O <=> 2 ADP + Orthophosphate + L-Glutamate + Carbamoyl phosphate (R00575, EC 6.3.5.5). Catalysed by carbamoyl-phosphate synthase large subunit: M949_1997; carbamoyl-phosphate synthase small subunit: M949_1995.
L-Arogenate <=> L-Phenylalanine. L-Arogenate <=> L-Phenylalanine + H2O + CO2 (R00691, EC 4.2.1.51). Catalysed by prephenate dehydratase: M949_2099.
trans,trans-Farnesyl diphosphate <=> di-trans,poly-cis-Undecaprenyl diphosphate. trans,trans-Farnesyl diphosphate + 8 Isopentenyl diphosphate <=> di-trans,poly-cis-Undecaprenyl diphosphate + 8 Diphosphate (R06447, EC 2.5.1.31). Catalysed by undecaprenyl diphosphate synthase: M949_1291.
trans,trans-Farnesyl diphosphate <=> all-trans-Octaprenyl diphosphate. trans,trans-Farnesyl diphosphate + 5 Isopentenyl diphosphate <=> all-trans-Octaprenyl diphosphate + 5 Diphosphate (R09248, EC 2.5.1.90). Catalysed by octaprenyl-diphosphate synthase: M949_1939.
